Starch and sucrose metabolism - Chlamydia trachomatis RC-J/971
KEGG pathway cttj00500
Organism: Chlamydia trachomatis RC-J/971 (Prokaryotes > Bacteria > Chlamydiota > Chlamydia)
Derived from the reference map by orthology, which does not show that the pathway is active here.
Class: Metabolism > Carbohydrate metabolism

Glycogen biosynthesis, glucose-1P => glycogen/starch (module M00854, complete in this genome)
1) D-Glucose 1-phosphate => UDP-glucose. Reaction R00289. No gene is listed for this step.
2) UDP-glucose => Amylose. Reaction R00292. No gene is listed for this step.
3) From the substrate of step 1: D-Glucose 1-phosphate => ADP-glucose. ATP + D-Glucose 1-phosphate <=> Diphosphate + ADP-glucose (R00948, EC 2.7.7.27). Catalysed by glucose-1-phosphate adenylyltransferase: CTRC971_02580.
4) ADP-glucose => Amylose. ADP-glucose + Amylose <=> ADP + Amylose (R02421, EC 2.4.1.21). Catalysed by starch synthase: glgA (CTRC971_04240).
5) Amylose <=> Starch (R02110, EC 2.4.1.18). Catalysed by 1,4-alpha-glucan branching enzyme: CTRC971_04655.

Further reactions
Starch => Maltodextrin. Starch + n H2O <=> (n+1) Maltodextrin (R11261, EC 3.2.1.68). Catalysed by isoamylase: CTRC971_00225.
Starch => D-Glucose 1-phosphate. Starch + Orthophosphate <=> Amylose + D-Glucose 1-phosphate (R02111, EC 2.4.1.1). Catalysed by glycogen phosphorylase: CTRC971_01275; 4-alpha-glucanotransferase: CTRC971_00460.
D-Glucose 6-phosphate <=> D-Fructose 6-phosphate (R00771, EC 5.3.1.9). Catalysed by glucose-6-phosphate isomerase: pgi (CTRC971_01965).
Maltose => D-Glucose + Amylose. Amylose + n D-Glucose <=> n Maltose (R05196, EC 2.4.1.25). Catalysed by 4-alpha-glucanotransferase: CTRC971_00460.

Modules complete in this genome
Glycogen biosynthesis, glucose-1P => glycogen/starch (M00854)
